Path2Models BMID000000140780: Ubiquinone and other terpenoid-quinone biosynthesis
Organism: Corynebacterium pseudotuberculosis (strain FRC41)
14 reactions and 15 genes.
The model assigns no subsystems; reactions are grouped by the KEGG pathway of their KEGG reaction, so a group may be only a fragment of its pathway. Arrows are two-way because the pipeline did not curate directions.

1. 4-(2-carboxyphenyl)-4-oxobutanoyl-CoA dehydratase (cyclizing), EC 4.1.3.36
   H2O + 1,4-dihydroxy-2-naphthoyl-CoA(4-) <-> H(+) + 4-(2'-carboxyphenyl)-4-oxobutyryl-CoA  (intracellular)
   Genes: cpfrc_00293 or MetaCyc_GH5Y_305_MONOMER

2. O-Succinylbenzoate:CoA ligase (AMP-forming), EC 6.2.1.26
   diphosphate(3-) + AMP + 4-(2'-carboxyphenyl)-4-oxobutyryl-CoA <-> CoA + 2-succinatobenzoate + ATP  (intracellular)
   Genes: cpfrc_00292 or MetaCyc_GH5Y_307_MONOMER or MetaCyc_GH5Y_304_MONOMER

3. (1R,6R)-6-hydroxy-2-succinylcyclohexa-2,4-diene-1-carboxylate hydrolyase (2-succinylbenzoate-forming), EC 4.2.1.113
   2-succinatobenzoate + H2O <-> (1R,6R)-2-(3-carboxylatopropanoyl)-6-hydroxycyclohexa-2,4-diene-1-carboxylate  (intracellular)
   Genes: cpfrc_00295 or MetaCyc_GH5Y_307_MONOMER

4. 2-succinyl-6-hydroxy-2,4-cyclohexadiene-1-carboxylate synthase, EC 4.2.99.20
   (1R,6R)-2-(3-carboxylatopropanoyl)-6-hydroxycyclohexa-2,4-diene-1-carboxylate + pyruvate <-> 2-succinyl-5-enolpyruvyl-6-hydroxy-3-cyclohexene-1-carboxylate  (intracellular)

5. 2-succinyl-5-enolpyruvyl-6-hydroxy-3-cyclohexene-1-carboxylate synthase, EC 2.2.1.9
   H(+) + 2-oxoglutarate + isochorismate(2-) <-> CO(2) + 2-succinyl-5-enolpyruvyl-6-hydroxy-3-cyclohexene-1-carboxylate  (intracellular)
   Genes: cpfrc_00296 or MetaCyc_GH5Y_308_MONOMER

6. all-trans-polyprenyl diphosphate:1,4-dihydroxy-2-naphthoate polyprenyltransferase, EC 2.5.1.74
   1,4-dihydroxy-2-naphthoate + all-trans-Octaprenyl diphosphate <-> diphosphate(3-) + CO(2) + 2-Demethylmenaquinone  (intracellular)
   Genes: cpfrc_00291

7. S-adenosyl-L-methione:demethylmenaquinone methyltransferase, EC 2.1.1.163
   H(+) + S-adenosyl-L-homocysteine + Menaquinone <-> S-adenosyl-L-methionine + 2-Demethylmenaquinone  (intracellular)
   Genes: cpfrc_00299

8. R06859, EC 2.1.1.163
   H(+) + Phylloquinone + S-adenosyl-L-homocysteine <-> S-adenosyl-L-methionine + demethylphylloquinone  (intracellular)
   Genes: cpfrc_00299

9. R06858, EC 2.5.1.-
   1,4-dihydroxy-2-naphthoate + Phytyl diphosphate <-> diphosphate(3-) + CO(2) + demethylphylloquinone  (intracellular)
   Genes: cpfrc_00291

10. R08774, EC 2.1.1.201
   S-adenosyl-L-homocysteine + 2-Polyprenyl-3-methyl-6-methoxy-1,4-benzoquinone <-> S-adenosyl-L-methionine + 2-Polyprenyl-6-methoxy-1,4-benzoquinone  (intracellular)
   Genes: cpfrc_00299

11. methyltransferase, EC 2.1.1.163, 2.1.1.201
   H(+) + S-adenosyl-L-homocysteine + 2-Octaprenyl-3-methyl-6-methoxy-1,4-benzoquinone <-> S-adenosyl-L-methionine + 6-methoxy-2-octaprenyl-1,4-benzoquinone  (intracellular)
   Genes: cpfrc_00299

12. chorismate hydroxymutase, EC 5.4.4.2, 5.4.99.6
   chorismate(2-) <-> isochorismate(2-)  (intracellular)
   Genes: cpfrc_00904 or MetaCyc_GH5Y_929_MONOMER

13. L-tyrosine:2-oxoglutarate aminotransferase, EC 2.6.1.1, 2.6.1.5, 2.6.1.57, 2.6.1.9
   2-oxoglutarate + L-tyrosine zwitterion <-> 3-(4-hydroxyphenyl)pyruvate + L-glutamate  (intracellular)
   Genes: cpfrc_00122 or cpfrc_01364 or cpfrc_01499

14. 1,4-dihydroxy-2-naphthoyl-CoA hydrolase, EC 3.1.2.28
   H2O + 1,4-dihydroxy-2-naphthoyl-CoA(4-) <-> H(+) + CoA + 1,4-dihydroxy-2-naphthoate  (intracellular)